One subsystem of R_bromii_L263 (cumbof/muODE), a genome-scale metabolic model of an organism or community that the file does not name: 6 reactions and 3 genes.

reaction | equation | compartment | EC | gene rule | PMID
alanine racemase | L-Alanine ⇌ D-Alanine | cytosol | 5.1.1.10, 5.1.1.1 | NZ_DS480326_1_28 or NZ_DS480326_1_29 or NZ_DS480329_1_19 | -
glutamine racemase | L-Glutamine ⇌ D-Glutamine | cytosol | 5.1.1.10, 5.1.1.1 | NZ_DS480326_1_28 or NZ_DS480326_1_29 or NZ_DS480329_1_19 | -
serine racemase | L-Serine ⇌ D-Serine | cytosol | 5.1.1.10, 5.1.1.1 | NZ_DS480326_1_28 or NZ_DS480326_1_29 or NZ_DS480329_1_19 | -
ornithine racemase | Ornithine ⇌ D-Ornithine | cytosol | 5.1.1.10, 5.1.1.1 | NZ_DS480326_1_28 or NZ_DS480326_1_29 or NZ_DS480329_1_19 | -
2-Amino-3-mercaptopropionic acid racemase | L-Cysteine ⇌ D-Cysteine | cytosol | 5.1.1.10, 5.1.1.1 | NZ_DS480326_1_28 or NZ_DS480326_1_29 or NZ_DS480329_1_19 | -
amino-acid racemase | L-Amino acid ⇌ D-Amino acid | cytosol | 5.1.1.10, 5.1.1.1 | NZ_DS480326_1_28 or NZ_DS480326_1_29 or NZ_DS480329_1_19 | -

Genes: NZ_DS480326_1_28, NZ_DS480326_1_29, NZ_DS480329_1_19

Subsystem: ansatrienin biosynthesis